# Fatty acid biosynthesis - Nitratidesulfovibrio vulgaris RCH1
KEGG pathway dvg00061
Organism: Nitratidesulfovibrio vulgaris RCH1 (Prokaryotes > Bacteria > Thermodesulfobacteriota > Nitratidesulfovibrio)
Projected from a reference pathway through KEGG orthologs, so not all of it need apply to this organism.
Class: Metabolism > Lipid metabolism

Fatty acid biosynthesis, elongation (module M00083, complete in this genome)
1) Acetyl-[acyl-carrier protein] + Malonyl-[acyl-carrier protein] => Acetoacetyl-[acp]. Acetyl-[acyl-carrier protein] + Malonyl-[acyl-carrier protein] <=> Acetoacetyl-[acp] + CO2 + Acyl-carrier protein (R04355, EC 2.3.1.179). Catalysed by 3-oxoacyl-[acyl-carrier-protein] synthase II: Deval_1112, Deval_2364.
2) Acetoacetyl-[acp] <=> (3R)-3-Hydroxybutanoyl-[acyl-carrier protein]. (3R)-3-Hydroxybutanoyl-[acyl-carrier protein] + NADP+ <=> Acetoacetyl-[acp] + NADPH + H+ (R04533, EC 1.1.1.100). Catalysed by 3-oxoacyl-[acyl-carrier protein] reductase: Deval_1114, Deval_2896, Deval_2362.
3) (3R)-3-Hydroxybutanoyl-[acyl-carrier protein] <=> But-2-enoyl-[acyl-carrier protein]. (3R)-3-Hydroxybutanoyl-[acyl-carrier protein] <=> But-2-enoyl-[acyl-carrier protein] + H2O (R04428, EC 4.2.1.59). Catalysed by 3-hydroxyacyl-[acyl-carrier-protein] dehydratase: Deval_2361, Deval_2192.
4) But-2-enoyl-[acyl-carrier protein] <=> Butyryl-[acp]. Butyryl-[acp] + NAD+ <=> But-2-enoyl-[acyl-carrier protein] + NADH + H+ (R04429, EC 1.3.1.9). Catalysed by enoyl-[acyl-carrier protein] reductase I: Deval_0731. Alternatively: Butyryl-[acp] + NADP+ <=> But-2-enoyl-[acyl-carrier protein] + NADPH + H+ (R04430, EC 1.3.1.10). Catalysed by enoyl-[acyl-carrier protein] reductase I: Deval_0731.
5) Butyryl-[acp] + Malonyl-[acyl-carrier protein] => 3-Oxohexanoyl-[acp]. Butyryl-[acp] + Malonyl-[acyl-carrier protein] <=> 3-Oxohexanoyl-[acp] + CO2 + Acyl-carrier protein (R04952, EC 2.3.1.179). Catalysed by 3-oxoacyl-[acyl-carrier-protein] synthase II: Deval_1112, Deval_2364.
6) 3-Oxohexanoyl-[acp] <=> (3R)-3-Hydroxyhexanoyl-[acyl-carrier protein]. (3R)-3-Hydroxyhexanoyl-[acyl-carrier protein] + NADP+ <=> 3-Oxohexanoyl-[acp] + NADPH + H+ (R04953, EC 1.1.1.100). Catalysed by 3-oxoacyl-[acyl-carrier protein] reductase: Deval_1114, Deval_2896, Deval_2362.
7) (3R)-3-Hydroxyhexanoyl-[acyl-carrier protein] <=> trans-Hex-2-enoyl-[acp]. (3R)-3-Hydroxyhexanoyl-[acyl-carrier protein] <=> trans-Hex-2-enoyl-[acp] + H2O (R04954, EC 4.2.1.59). Catalysed by 3-hydroxyacyl-[acyl-carrier-protein] dehydratase: Deval_2361, Deval_2192.
8) trans-Hex-2-enoyl-[acp] <=> Hexanoyl-[acp]. Hexanoyl-[acp] + NAD+ <=> trans-Hex-2-enoyl-[acp] + NADH + H+ (R04955, EC 1.3.1.9). Catalysed by enoyl-[acyl-carrier protein] reductase I: Deval_0731. Alternatively: Hexanoyl-[acp] + NADP+ <=> trans-Hex-2-enoyl-[acp] + NADPH + H+ (R04956, EC 1.3.1.10). Catalysed by enoyl-[acyl-carrier protein] reductase I: Deval_0731.
9) Hexanoyl-[acp] + Malonyl-[acyl-carrier protein] => 3-Oxooctanoyl-[acp]. Hexanoyl-[acp] + Malonyl-[acyl-carrier protein] <=> 3-Oxooctanoyl-[acp] + CO2 + Acyl-carrier protein (R04957, EC 2.3.1.179). Catalysed by 3-oxoacyl-[acyl-carrier-protein] synthase II: Deval_1112, Deval_2364.
10) 3-Oxooctanoyl-[acp] <=> (3R)-3-Hydroxyoctanoyl-[acyl-carrier protein]. (3R)-3-Hydroxyoctanoyl-[acyl-carrier protein] + NADP+ <=> 3-Oxooctanoyl-[acp] + NADPH + H+ (R04536, EC 1.1.1.100). Catalysed by 3-oxoacyl-[acyl-carrier protein] reductase: Deval_1114, Deval_2896, Deval_2362.
11) (3R)-3-Hydroxyoctanoyl-[acyl-carrier protein] <=> trans-Oct-2-enoyl-[acp]. (3R)-3-Hydroxyoctanoyl-[acyl-carrier protein] <=> trans-Oct-2-enoyl-[acp] + H2O (R04537, EC 4.2.1.59). Catalysed by 3-hydroxyacyl-[acyl-carrier-protein] dehydratase: Deval_2361, Deval_2192.
12) trans-Oct-2-enoyl-[acp] <=> Octanoyl-[acp]. Octanoyl-[acp] + NAD+ <=> trans-Oct-2-enoyl-[acp] + NADH + H+ (R04958, EC 1.3.1.9). Catalysed by enoyl-[acyl-carrier protein] reductase I: Deval_0731. Alternatively: Octanoyl-[acp] + NADP+ <=> trans-Oct-2-enoyl-[acp] + NADPH + H+ (R04959, EC 1.3.1.10). Catalysed by enoyl-[acyl-carrier protein] reductase I: Deval_0731.
13) Octanoyl-[acp] + Malonyl-[acyl-carrier protein] => 3-Oxodecanoyl-[acp]. Octanoyl-[acp] + Malonyl-[acyl-carrier protein] <=> 3-Oxodecanoyl-[acp] + CO2 + Acyl-carrier protein (R04960, EC 2.3.1.179). Catalysed by 3-oxoacyl-[acyl-carrier-protein] synthase II: Deval_1112, Deval_2364.
14) 3-Oxodecanoyl-[acp] <=> (3R)-3-Hydroxydecanoyl-[acyl-carrier protein]. (3R)-3-Hydroxydecanoyl-[acyl-carrier protein] + NADP+ <=> 3-Oxodecanoyl-[acp] + NADPH (R04534, EC 1.1.1.100). Catalysed by 3-oxoacyl-[acyl-carrier protein] reductase: Deval_1114, Deval_2896, Deval_2362.
15) (3R)-3-Hydroxydecanoyl-[acyl-carrier protein] <=> trans-Dec-2-enoyl-[acp]. (3R)-3-Hydroxydecanoyl-[acyl-carrier protein] <=> trans-Dec-2-enoyl-[acp] + H2O (R04535, EC 4.2.1.59). Catalysed by 3-hydroxyacyl-[acyl-carrier-protein] dehydratase: Deval_2361, Deval_2192.
16) trans-Dec-2-enoyl-[acp] <=> Decanoyl-[acp]. Decanoyl-[acp] + NAD+ <=> trans-Dec-2-enoyl-[acp] + NADH + H+ (R04961, EC 1.3.1.9). Catalysed by enoyl-[acyl-carrier protein] reductase I: Deval_0731. Alternatively: Decanoyl-[acp] + NADP+ <=> trans-Dec-2-enoyl-[acp] + NADPH + H+ (R04962, EC 1.3.1.10). Catalysed by enoyl-[acyl-carrier protein] reductase I: Deval_0731.
17) Decanoyl-[acp] + Malonyl-[acyl-carrier protein] => 3-Oxododecanoyl-[acp]. Decanoyl-[acp] + Malonyl-[acyl-carrier protein] <=> 3-Oxododecanoyl-[acp] + CO2 + Acyl-carrier protein (R04963, EC 2.3.1.179). Catalysed by 3-oxoacyl-[acyl-carrier-protein] synthase II: Deval_1112, Deval_2364.
18) 3-Oxododecanoyl-[acp] <=> (3R)-3-Hydroxydodecanoyl-[acyl-carrier protein]. (3R)-3-Hydroxydodecanoyl-[acyl-carrier protein] + NADP+ <=> 3-Oxododecanoyl-[acp] + NADPH + H+ (R04964, EC 1.1.1.100). Catalysed by 3-oxoacyl-[acyl-carrier protein] reductase: Deval_1114, Deval_2896, Deval_2362.
19) (3R)-3-Hydroxydodecanoyl-[acyl-carrier protein] <=> trans-Dodec-2-enoyl-[acp]. (3R)-3-Hydroxydodecanoyl-[acyl-carrier protein] <=> trans-Dodec-2-enoyl-[acp] + H2O (R04965, EC 4.2.1.59). Catalysed by 3-hydroxyacyl-[acyl-carrier-protein] dehydratase: Deval_2361, Deval_2192.
20) trans-Dodec-2-enoyl-[acp] <=> Dodecanoyl-[acyl-carrier protein]. Dodecanoyl-[acyl-carrier protein] + NAD+ <=> trans-Dodec-2-enoyl-[acp] + NADH + H+ (R04724, EC 1.3.1.9). Catalysed by enoyl-[acyl-carrier protein] reductase I: Deval_0731. Alternatively: Dodecanoyl-[acyl-carrier protein] + NADP+ <=> trans-Dodec-2-enoyl-[acp] + NADPH + H+ (R04725, EC 1.3.1.10). Catalysed by enoyl-[acyl-carrier protein] reductase I: Deval_0731.
21) Dodecanoyl-[acyl-carrier protein] + Malonyl-[acyl-carrier protein] => 3-Oxotetradecanoyl-[acp]. Dodecanoyl-[acyl-carrier protein] + Malonyl-[acyl-carrier protein] <=> 3-Oxotetradecanoyl-[acp] + CO2 + Acyl-carrier protein (R04726, EC 2.3.1.179). Catalysed by 3-oxoacyl-[acyl-carrier-protein] synthase II: Deval_1112, Deval_2364.
22) 3-Oxotetradecanoyl-[acp] <=> (3R)-3-Hydroxytetradecanoyl-[acyl-carrier protein]. (3R)-3-Hydroxytetradecanoyl-[acyl-carrier protein] + NADP+ <=> 3-Oxotetradecanoyl-[acp] + NADPH + H+ (R04566, EC 1.1.1.100). Catalysed by 3-oxoacyl-[acyl-carrier protein] reductase: Deval_1114, Deval_2896, Deval_2362.
23) (3R)-3-Hydroxytetradecanoyl-[acyl-carrier protein] <=> trans-Tetradec-2-enoyl-[acp]. (3R)-3-Hydroxytetradecanoyl-[acyl-carrier protein] <=> trans-Tetradec-2-enoyl-[acp] + H2O (R04568, EC 4.2.1.59). Catalysed by 3-hydroxyacyl-[acyl-carrier-protein] dehydratase: Deval_2361, Deval_2192.
24) trans-Tetradec-2-enoyl-[acp] <=> Tetradecanoyl-[acp]. Tetradecanoyl-[acp] + NAD+ <=> trans-Tetradec-2-enoyl-[acp] + NADH + H+ (R04966, EC 1.3.1.9). Catalysed by enoyl-[acyl-carrier protein] reductase I: Deval_0731. Alternatively: Tetradecanoyl-[acp] + NADP+ <=> trans-Tetradec-2-enoyl-[acp] + NADPH + H+ (R04967, EC 1.3.1.10). Catalysed by enoyl-[acyl-carrier protein] reductase I: Deval_0731.
25) Tetradecanoyl-[acp] + Malonyl-[acyl-carrier protein] => 3-Oxohexadecanoyl-[acp]. Tetradecanoyl-[acp] + Malonyl-[acyl-carrier protein] <=> 3-Oxohexadecanoyl-[acp] + CO2 + Acyl-carrier protein (R04968, EC 2.3.1.179). Catalysed by 3-oxoacyl-[acyl-carrier-protein] synthase II: Deval_1112, Deval_2364.
26) 3-Oxohexadecanoyl-[acp] <=> (3R)-3-Hydroxypalmitoyl-[acyl-carrier protein]. (3R)-3-Hydroxypalmitoyl-[acyl-carrier protein] + NADP+ <=> 3-Oxohexadecanoyl-[acp] + NADPH + H+ (R04543, EC 1.1.1.100). Catalysed by 3-oxoacyl-[acyl-carrier protein] reductase: Deval_1114, Deval_2896, Deval_2362.
27) (3R)-3-Hydroxypalmitoyl-[acyl-carrier protein] <=> trans-Hexadec-2-enoyl-[acp]. (3R)-3-Hydroxypalmitoyl-[acyl-carrier protein] <=> trans-Hexadec-2-enoyl-[acp] + H2O (R04544, EC 4.2.1.59). Catalysed by 3-hydroxyacyl-[acyl-carrier-protein] dehydratase: Deval_2361, Deval_2192.
28) trans-Hexadec-2-enoyl-[acp] <=> Hexadecanoyl-[acp]. Hexadecanoyl-[acp] + NAD+ <=> trans-Hexadec-2-enoyl-[acp] + NADH + H+ (R04969, EC 1.3.1.9). Catalysed by enoyl-[acyl-carrier protein] reductase I: Deval_0731. Alternatively: Hexadecanoyl-[acp] + NADP+ <=> trans-Hexadec-2-enoyl-[acp] + NADPH + H+ (R04970, EC 1.3.1.10). Catalysed by enoyl-[acyl-carrier protein] reductase I: Deval_0731.

Fatty acid biosynthesis, initiation (module M00082, partly present)
1) Acetyl-CoA <=> Malonyl-CoA. ATP + Acetyl-CoA + HCO3- <=> ADP + Orthophosphate + Malonyl-CoA (R00742, EC 6.4.1.2). Catalysed by acetyl-CoA carboxylase carboxyl transferase subunit alpha: Deval_2071.
2) Malonyl-CoA => Malonyl-[acyl-carrier protein]. Malonyl-CoA + Acyl-carrier protein <=> CoA + Malonyl-[acyl-carrier protein] (R01626, EC 2.3.1.39). Catalysed by [acyl-carrier-protein] S-malonyltransferase: Deval_1151.
3) From the substrate of step 1: Acetyl-CoA => Acetyl-[acyl-carrier protein]. Reaction R01624. No gene is listed for this step.
4) Acetyl-[acyl-carrier protein] + Malonyl-[acyl-carrier protein] => Acetoacetyl-[acp]. Reaction R04355 (Deval_1112, Deval_2364), as in step 1 of module M00083.
- Alternative to steps 3-4: Acetyl-CoA + Malonyl-[acyl-carrier protein] => Acetoacetyl-[acp]. Acetyl-CoA + Malonyl-[acyl-carrier protein] <=> Acetoacetyl-[acp] + CoA + CO2 (R10707, EC 2.3.1.180). Catalysed by 3-oxoacyl-[acyl-carrier-protein] synthase III: Deval_1115.

Further reactions
- Hexadecanoic acid => Palmitoyl-CoA. ATP + Hexadecanoic acid + CoA <=> AMP + Palmitoyl-CoA + Diphosphate (R01280, EC 6.2.1.3). Catalysed by long-chain-fatty-acid---CoA ligase: Deval_1838, Deval_2882.
- Acyl-[acyl-carrier protein] + Malonyl-[acyl-carrier protein] => 3-Oxoacyl-[acyl-carrier protein]. Acyl-[acyl-carrier protein] + Malonyl-[acyl-carrier protein] <=> 3-Oxoacyl-[acyl-carrier protein] + CO2 + Acyl-carrier protein (R02768, EC 2.3.1.179). Catalysed by 3-oxoacyl-[acyl-carrier-protein] synthase II: Deval_1112, Deval_2364.
- 3-Oxoacyl-[acyl-carrier protein] <=> (3R)-3-Hydroxyacyl-[acyl-carrier protein]. (3R)-3-Hydroxyacyl-[acyl-carrier protein] + NADP+ <=> 3-Oxoacyl-[acyl-carrier protein] + NADPH + H+ (R02767, EC 1.1.1.100). Catalysed by 3-oxoacyl-[acyl-carrier protein] reductase: Deval_1114, Deval_2896, Deval_2362.
- (3R)-3-Hydroxyacyl-[acyl-carrier protein] <=> trans-2,3-Dehydroacyl-[acyl-carrier protein]. (3R)-3-Hydroxyacyl-[acyl-carrier protein] <=> trans-2,3-Dehydroacyl-[acyl-carrier protein] + H2O (R10208, EC 4.2.1.59). Catalysed by 3-hydroxyacyl-[acyl-carrier-protein] dehydratase: Deval_2361, Deval_2192.
- trans-2,3-Dehydroacyl-[acyl-carrier protein] <=> Acyl-[acyl-carrier protein]. Acyl-[acyl-carrier protein] + NAD+ <=> trans-2,3-Dehydroacyl-[acyl-carrier protein] + NADH + H+ (R01403, EC 1.3.1.9). Catalysed by enoyl-[acyl-carrier protein] reductase I: Deval_0731.
- trans-2,3-Dehydroacyl-[acyl-carrier protein] <=> Acyl-[acyl-carrier protein]. Acyl-[acyl-carrier protein] + NADP+ <=> trans-2,3-Dehydroacyl-[acyl-carrier protein] + NADPH + H+ (R01404, EC 1.3.1.10). Catalysed by enoyl-[acyl-carrier protein] reductase I: Deval_0731.
- Hexadecanoyl-[acp] + Malonyl-[acyl-carrier protein] => 3-Oxostearoyl-[acp]. Hexadecanoyl-[acp] + Malonyl-[acyl-carrier protein] <=> 3-Oxostearoyl-[acp] + Acyl-carrier protein + CO2 (R07762, EC 2.3.1.179). Catalysed by 3-oxoacyl-[acyl-carrier-protein] synthase II: Deval_1112, Deval_2364.
- 3-Oxostearoyl-[acp] <=> (3R)-3-Hydroxyoctadecanoyl-[acyl-carrier protein]. 3-Oxostearoyl-[acp] + NADPH + H+ <=> (3R)-3-Hydroxyoctadecanoyl-[acyl-carrier protein] + NADP+ (R07763, EC 1.1.1.100). Catalysed by 3-oxoacyl-[acyl-carrier protein] reductase: Deval_1114, Deval_2896, Deval_2362.
- (3R)-3-Hydroxyoctadecanoyl-[acyl-carrier protein] <=> (2E)-Octadecenoyl-[acp]. (3R)-3-Hydroxyoctadecanoyl-[acyl-carrier protein] <=> (2E)-Octadecenoyl-[acp] + H2O (R07764, EC 2.3.1.-, 4.2.1.-). Catalysed by 3-hydroxyacyl-[acyl-carrier-protein] dehydratase: Deval_2361, Deval_2192.
- (2E)-Octadecenoyl-[acp] <=> Octadecanoyl-[acyl-carrier protein]. (2E)-Octadecenoyl-[acp] + NADH + H+ <=> Octadecanoyl-[acyl-carrier protein] + NAD+ (R07765, EC 1.3.1.9). Catalysed by enoyl-[acyl-carrier protein] reductase I: Deval_0731.
- Long-chain fatty acid => Long-chain acyl-CoA. ATP + Long-chain fatty acid + CoA <=> AMP + Diphosphate + Long-chain acyl-CoA (R00390, EC 6.2.1.3). Catalysed by long-chain-fatty-acid---CoA ligase: Deval_1838, Deval_2882.

Other genes on the map
- Deval_2363: acyl carrier protein, putative [K02078]
- Deval_1113: acyl carrier protein [K02078]

Modules complete in this genome
- beta-Oxidation, acyl-CoA synthesis (M00086)
- Fatty acid biosynthesis, elongation (M00083)
